# 1-Acyl-sn-glycero-3-phosphoethanolamine (N-C16:0) metabolism (SMP0684972)

Organism: Bacteroides oleiciplenus
Category: Metabolite Pathway / Metabolic
Propagated by homology from SMP0653487

## Description
The metabolism of 1-Acyl-sn-glycero-3-phosphoethanolamine compounds represents a tightly coordinated sequence of biosynthetic and degradative processes that connect lipid metabolism with central carbon pathways such as glycolysis. The pathway typically begins with the formation of glycerol 3-phosphate, generated through the NADPH-dependent reduction of dihydroxyacetone phosphate (DHAP) by glycerol-3-phosphate dehydrogenase, linking the lipid pathway to glycolytic intermediates. This glycerol 3-phosphate then serves as a foundational scaffold for phospholipid biosynthesis. In the first acylation step, glycerol-3-phosphate acyltransferase transfers an acyl group from a corresponding acyl-CoA (such as lauroyl-, myristoyl-, or palmitoyl-CoA) to the sn-1 position, producing a lysophosphatidic acid (LysoPA) species. A second acyl chain, typically unsaturated, is added at the sn-2 position by 1-acylglycerol-3-phosphate O-acyltransferase, forming a fully acylated phosphatidic acid (PA). This PA is then activated by CDP-diglyceride synthetase using cytidine triphosphate (CTP) to yield CDP-diacylglycerol (CDP-DG), a key intermediate in the biosynthesis of phospholipids. Through the action of phosphatidylserine synthase, L-serine is incorporated to form phosphatidylserine (PS), which is subsequently decarboxylated by phosphatidylserine decarboxylase to produce phosphatidylethanolamine (PE). This PE can then undergo N-acylation of its ethanolamine headgroup, catalyzed by phospholipase A1, which transfers an additional acyl group (often saturated) from an acyl-CoA to form 1-Acyl-sn-glycero-3-phosphoethanolamine (N-acyl-PE). At this point, the N-acyl-PE molecule may function as a membrane-associated signaling or structural lipid. However, it can also be routed back into central metabolism. Glycerophosphoryl diester phosphodiesterase hydrolyzes the compound to yield 1-acyl-sn-glycerol 3-phosphate, ethanolamine, and a proton. The liberated ethanolamine is further catabolized by ethanolamine ammonia-lyase, which converts it into acetaldehyde and ammonia. Acetaldehyde is then oxidized by acetaldehyde dehydrogenase in the presence of NAD⁺ and Coenzyme A to form acetyl-CoA, a core metabolic intermediate that feeds directly into the TCA cycle or glycolysis via the acetyl-CoA.